Prevotella melaninogenica ATCC 25845 (cgj-tang/MAMBO_MCMC_run): Terpenoid backbone biosynthesis
Organism: Prevotella melaninogenica ATCC 25845
6 reactions and 4 genes.
The model file names no subsystems; reactions are grouped by the subsystem or pathway that their identifiers have in BiGG, VMH, KEGG or MetaCyc, so a group may be only a fragment of its pathway.

1. 4-hydroxy-3-methylbut-2-enyl diphosphate reductase (NADP), reversible (DMPPS2r), EC 1.17.1.2
   1-hydroxy-2-methyl-2-(E)-butenyl 4-diphosphate + H+ + NADPH <-> Dimethylallyl diphosphate + H2O + NADP+  (cytosol)
   Genes: g.2241.peg.806

2. 1-deoxy-D-xylulose reductoisomerase, reversible (DXPRIr), EC 1.1.1.267
   1-deoxy-D-xylulose 5-phosphate + H+ + NADPH <-> 2-C-methyl-D-erythritol 4-phosphate + NADP+  (cytosol)
   Genes: g.2241.peg.1848

3. isopentenyl-diphosphateNAD(P)+ oxidoreductase (IPDPS2), EC 1.17.1.2
   1-hydroxy-2-methyl-2-(E)-butenyl 4-diphosphate + H+ + NADPH -> H2O + Isopentenyl diphosphate + NADP+  (cytosol)
   Genes: g.2241.peg.806

4. geranylgeranyltranstransferase (GGTT), EC 2.5.1.81
   2-trans,6-trans,10-trans-geranylgeranyl diphosphate(3-) + Isopentenyl diphosphate -> all-trans-Pentaprenyl diphosphate + Diphosphate  (cytosol)
   Genes: g.2241.peg.1887 or g.2241.peg.1182

5. trans-pentaprenyltranstransferase (PPTT), EC 2.5.1.90
   Isopentenyl diphosphate + all-trans-Pentaprenyl diphosphate -> all-trans-Hexaprenyl diphosphate + Diphosphate  (cytosol)
   Genes: g.2241.peg.1887 or g.2241.peg.1182

6. all-trans-Heptaprenyltransferase (HETT), EC 2.5.1.90
   all-trans-Heptaprenyl diphosphate + Isopentenyl diphosphate -> all-trans-Octaprenyl diphosphate + Diphosphate  (cytosol)
   Genes: g.2241.peg.1182 or g.2241.peg.1887

Genes: g.2241.peg.806, g.2241.peg.1848, g.2241.peg.1887, g.2241.peg.1182